Pathway: DNA replication - Candidatus Profftella armatura (Diaphorina cf. continua)
KEGG pathway parm03030
Organism: Candidatus Profftella armatura (Diaphorina cf. continua) (Prokaryotes > Bacteria > Betaproteobacteria > Profftella)
Genes are placed on KEGG's reference pathway by orthology. The organism may not use every step.
Only part of this genome's gene assignments is listed here.
Class: Genetic Information Processing > Replication and repair

A complex network of interacting proteins and enzymes is required for DNA replication. Generally, DNA replication follows a multistep enzymatic pathway. At the DNA replication fork, a DNA helicase (DnaB or MCM complex) precedes the DNA synthetic machinery and unwinds the duplex parental DNA in cooperation with the SSB or RPA. On the leading strand, replication occurs continuously in a 5 to 3 direction, whereas on the lagging strand, DNA replication occurs discontinuously by synthesis and joining of short Okazaki fragments. In prokaryotes, the leading strand replication apparatus consists of a DNA polymerase (pol III core), a sliding clamp (beta), and a clamp loader (gamma delta complex). The DNA primase (DnaG) is needed to form RNA primers. Normally, during replication of the lagging-strand DNA template, an RNA primer is removed either by an RNase H or by the 5 to 3 exonuclease activity of DNA pol I, and the DNA ligase joins the Okazaki fragments. In eukaryotes, three DNA polymerases (alpha, delta, and epsilon) have been identified. DNA primase forms a permanent complex with DNA polymerase alpha. PCNA and RFC function as a clamp and a clamp loader. FEN 1 and RNase H1 remove the RNA from the Okazaki fragments and DNA ligase I joins the DNA.

Genes
- ligA (PADco_1610): DNA ligase (NAD+) [K01972; EC 6.5.1.2]
- dnaB (PADco_2450): replicative DNA helicase [K02314; EC 5.6.2.3]
- dnaG (PADco_3510): DNA primase [K02316; EC 2.7.7.101]
- dnaE (PADco_2930): DNA polymerase III subunit alpha [K02337; EC 2.7.7.7]
- dnaN (PADco_3090): DNA polymerase III subunit beta [K02338; EC 2.7.7.7]
- holB (PADco_3110): DNA polymerase III subunit delta' [K02341; EC 2.7.7.7]
- dnaQ (PADco_2630): DNA polymerase III subunit epsilon [K02342; EC 2.7.7.7]
- dnaX (PADco_3030): DNA polymerase III subunit gamma/tau [K02343; EC 2.7.7.7]
- ssb (PADco_2550): single-strand DNA-binding protein [K03111]
